One subsystem of KBase model GCF_000204155.1, a genome-scale metabolic model of Micromonospora maris AB-18-032: 3 reactions and 1 gene.
The model file names no subsystems; reactions are grouped by the subsystem or pathway that their identifiers have in BiGG, VMH, KEGG or MetaCyc, so a group may be only a fragment of its pathway.

1. Geranylgeranyl-diphosphate:geranylgeranyl-diphosphate geranylgeranyltransferase, EC 2.5.1.32, 2.5.1.99
   2 Geranylgeranyl diphosphate -> PPi + H+ + Prephytoene diphosphate  (cytosol)
   Genes: VAB18032_RS00995

2. prephytoene diphosphate:geranylgeranyl-diphosphate geranylgeranyltransferase, EC 2.5.1.32
   Prephytoene diphosphate -> PPi + H+ + 15-cis-Phytoene  (cytosol)
   Genes: VAB18032_RS00995

3. prephytoene diphosphate:geranylgeranyl-diphosphate geranylgeranyltransferase, EC 2.5.1.32
   Prephytoene diphosphate -> PPi + H+ + Phytoene  (cytosol)
   Genes: VAB18032_RS00995

Subsystem: Carotenoid biosynthesis